# Microbial metabolism in diverse environments - Caballeronia sp. NK8 (part 1 of 4)
KEGG pathway cabk01120
Organism: Caballeronia sp. NK8 (Prokaryotes > Bacteria > Betaproteobacteria > Caballeronia)
Projected from a reference pathway through KEGG orthologs, so not all of it need apply to this organism.
Class: Pathway map

[Reductive pentose phosphate cycle (Calvin cycle) (module M00165, complete in this genome)]
(1) CO2 + D-Ribulose 1,5-bisphosphate <=> 3-Phospho-D-glycerate. D-Ribulose 1,5-bisphosphate + CO2 + H2O <=> 2 3-Phospho-D-glycerate (R00024, EC 4.1.1.39). Catalysed by ribulose-bisphosphate carboxylase large chain: NK8_41520; ribulose-bisphosphate carboxylase small chain: NK8_41500.
(2) 3-Phospho-D-glycerate <=> 3-Phospho-D-glyceroyl phosphate. ATP + 3-Phospho-D-glycerate <=> ADP + 3-Phospho-D-glyceroyl phosphate (R01512, EC 2.7.2.3). Catalysed by phosphoglycerate kinase: NK8_05320.
(3) 3-Phospho-D-glyceroyl phosphate <=> D-Glyceraldehyde 3-phosphate. D-Glyceraldehyde 3-phosphate + Orthophosphate + NAD+ <=> 3-Phospho-D-glyceroyl phosphate + NADH + H+ (R01061, EC 1.2.1.12). Catalysed by glyceraldehyde 3-phosphate dehydrogenase (phosphorylating): gap (NK8_23360).
(4) D-Glyceraldehyde 3-phosphate <=> Glycerone phosphate (R01015, EC 5.3.1.1). Catalysed by triosephosphate isomerase (TIM): NK8_17730.
(5) D-Glyceraldehyde 3-phosphate + Glycerone phosphate <=> D-Fructose 1,6-bisphosphate. D-Fructose 1,6-bisphosphate <=> Glycerone phosphate + D-Glyceraldehyde 3-phosphate (R01068, EC 4.1.2.13). Catalysed by fructose-bisphosphate aldolase, class I: NK8_62720; fructose-bisphosphate aldolase, class II: NK8_05340, NK8_41450.
(6) D-Fructose 1,6-bisphosphate <=> D-Fructose 6-phosphate. D-Fructose 1,6-bisphosphate + H2O <=> D-Fructose 6-phosphate + Orthophosphate (R00762, EC 3.1.3.11). Catalysed by fructose-1,6-bisphosphatase I / sedoheptulose-1,7-bisphosphatase: NK8_41480; fructose-1,6-bisphosphatase I: NK8_07460.
(7) D-Fructose 6-phosphate + D-Glyceraldehyde 3-phosphate <=> D-Erythrose 4-phosphate + D-Xylulose 5-phosphate (R01067, EC 2.2.1.1). Catalysed by transketolase: tkt (NK8_13240), tkt (NK8_23370), tkt (NK8_41460), NK8_43520, NK8_43530, tkt (NK8_43560), NK8_43600, NK8_43610, NK8_59780, NK8_59790.
(8) D-Erythrose 4-phosphate + Glycerone phosphate <=> Sedoheptulose 1,7-bisphosphate. Sedoheptulose 1,7-bisphosphate <=> Glycerone phosphate + D-Erythrose 4-phosphate (R01829, EC 4.1.2.13). Catalysed by fructose-bisphosphate aldolase, class I: NK8_62720; fructose-bisphosphate aldolase, class II: NK8_05340, NK8_41450.
(9) From the product of step 7: D-Erythrose 4-phosphate + D-Fructose 6-phosphate <=> Sedoheptulose 7-phosphate + D-Glyceraldehyde 3-phosphate. Sedoheptulose 7-phosphate + D-Glyceraldehyde 3-phosphate <=> D-Erythrose 4-phosphate + D-Fructose 6-phosphate (R08575, EC 2.2.1.2). Catalysed by transaldolase: tal (NK8_08700).
(10) From the product of step 8: Sedoheptulose 1,7-bisphosphate <=> Sedoheptulose 7-phosphate. Sedoheptulose 1,7-bisphosphate + H2O <=> Sedoheptulose 7-phosphate + Orthophosphate (R01845, EC 3.1.3.11, 3.1.3.37). Catalysed by fructose-1,6-bisphosphatase I / sedoheptulose-1,7-bisphosphatase: NK8_41480.
(11) Sedoheptulose 7-phosphate + D-Glyceraldehyde 3-phosphate <=> D-Ribose 5-phosphate + D-Xylulose 5-phosphate (R01641, EC 2.2.1.1). Catalysed by transketolase: tkt, NK8_43520, NK8_43530, NK8_43600, NK8_43610, NK8_59780, NK8_59790.
(12) D-Ribose 5-phosphate <=> D-Ribulose 5-phosphate (R01056, EC 5.3.1.6). Catalysed by ribose 5-phosphate isomerase A: rpiA (NK8_16600).
(13) From the product of step 11: D-Xylulose 5-phosphate <=> D-Ribulose 5-phosphate. D-Ribulose 5-phosphate <=> D-Xylulose 5-phosphate (R01529, EC 5.1.3.1). Catalysed by ribulose-phosphate 3-epimerase: rpe (NK8_24400).
(14) D-Ribulose 5-phosphate <=> D-Ribulose 1,5-bisphosphate. ATP + D-Ribulose 5-phosphate <=> ADP + D-Ribulose 1,5-bisphosphate (R01523, EC 2.7.1.19). Catalysed by phosphoribulokinase: NK8_41470.

[Pentose phosphate pathway (Pentose phosphate cycle) (module M00004, complete in this genome)]
(1) beta-D-Glucose 6-phosphate <=> D-Glucono-1,5-lactone 6-phosphate. beta-D-Glucose 6-phosphate + NADP+ <=> D-Glucono-1,5-lactone 6-phosphate + NADPH + H+ (R02736, EC 1.1.1.363, 1.1.1.49). Catalysed by glucose-6-phosphate 1-dehydrogenase: zwf (NK8_07950), NK8_34650, zwf (NK8_42520). Alternatively: beta-D-Glucose 6-phosphate + NAD+ <=> D-Glucono-1,5-lactone 6-phosphate + NADH + H+ (R10907, EC 1.1.1.363). Catalysed by glucose-6-phosphate 1-dehydrogenase: zwf, NK8_34650.
(2) D-Glucono-1,5-lactone 6-phosphate <=> 6-Phospho-D-gluconate. D-Glucono-1,5-lactone 6-phosphate + H2O <=> 6-Phospho-D-gluconate (R02035, EC 3.1.1.31). Catalysed by 6-phosphogluconolactonase: pgl (NK8_07960); 6-phosphogluconolactonase: NK8_08860, NK8_64040.
(3) 6-Phospho-D-gluconate <=> D-Ribulose 5-phosphate. 6-Phospho-D-gluconate + NADP+ <=> D-Ribulose 5-phosphate + CO2 + NADPH + H+ (R01528, EC 1.1.1.44). Catalysed by 6-phosphogluconate dehydrogenase: gnd (NK8_13250), gndA (NK8_30090). Alternatively: 6-Phospho-D-gluconate + NAD+ <=> D-Ribulose 5-phosphate + CO2 + NADH + H+ (R10221, EC 1.1.1.343). Catalysed by 6-phosphogluconate dehydrogenase: gnd, gndA.
(4) D-Ribulose 5-phosphate <=> D-Xylulose 5-phosphate. Reaction R01529 (rpe), as in step 13 of module M00165.
(5) From the product of step 3: D-Ribulose 5-phosphate <=> D-Ribose 5-phosphate. Reaction R01056 (rpiA), as in step 12 of module M00165.
(6) D-Ribose 5-phosphate + D-Xylulose 5-phosphate <=> Sedoheptulose 7-phosphate + D-Glyceraldehyde 3-phosphate. Reaction R01641 (tkt, NK8_43520, NK8_43530, NK8_43600, NK8_43610, NK8_59780, NK8_59790), as in step 11 of module M00165.
(7) Sedoheptulose 7-phosphate + D-Glyceraldehyde 3-phosphate <=> D-Erythrose 4-phosphate + D-Fructose 6-phosphate. Reaction R08575 (tal), as in step 9 of module M00165.
(8) D-Erythrose 4-phosphate + D-Xylulose 5-phosphate <=> D-Fructose 6-phosphate + D-Glyceraldehyde 3-phosphate. Reaction R01067 (tkt, NK8_43520, NK8_43530, NK8_43600, NK8_43610, NK8_59780, NK8_59790), as in step 7 of module M00165.
(9) D-Fructose 6-phosphate <=> alpha-D-Glucose 6-phosphate. alpha-D-Glucose 6-phosphate <=> D-Fructose 6-phosphate (R13199, EC 5.3.1.9). Catalysed by glucose-6-phosphate isomerase: pgi (NK8_14020).
(10) alpha-D-Glucose 6-phosphate <=> beta-D-Glucose 6-phosphate (R02739, EC 5.3.1.9). Catalysed by glucose-6-phosphate isomerase: pgi.

[Benzoate degradation, benzoate => catechol / methylbenzoate => methylcatechol (module M00551, complete in this genome)]
(1) Benzoate <=> (1R,6S)-1,6-Dihydroxycyclohexa-2,4-diene-1-carboxylate. Benzoate + NADH + H+ + Oxygen <=> (1R,6S)-1,6-Dihydroxycyclohexa-2,4-diene-1-carboxylate + NAD+ (R05621, EC 1.14.12.10). Catalysed by benzoate/toluate 1,2-dioxygenase subunit alpha: cbeA (NK8_62360); benzoate/toluate 1,2-dioxygenase subunit beta: benB (NK8_62350); benzoate/toluate 1,2-dioxygenase reductase component: cbeC (NK8_62340).
(2) (1R,6S)-1,6-Dihydroxycyclohexa-2,4-diene-1-carboxylate <=> Catechol. (1R,6S)-1,6-Dihydroxycyclohexa-2,4-diene-1-carboxylate + NAD+ <=> Catechol + NADH + CO2 + H+ (R00813, EC 1.3.1.25). Catalysed by dihydroxycyclohexadiene carboxylate dehydrogenase: benD (NK8_62330).
(3) New starting compound: Toluate <=> cis-1,2-Dihydroxy-4-methylcyclohexa-3,5-diene-1-carboxylate. Toluate + Oxygen + NADH + H+ <=> cis-1,2-Dihydroxy-4-methylcyclohexa-3,5-diene-1-carboxylate + NAD+ (R05290, EC 1.14.12.-). Catalysed by benzoate/toluate 1,2-dioxygenase subunit alpha: cbeA; benzoate/toluate 1,2-dioxygenase subunit beta: benB; benzoate/toluate 1,2-dioxygenase reductase component: cbeC.
(4) cis-1,2-Dihydroxy-4-methylcyclohexa-3,5-diene-1-carboxylate <=> 4-Methylcatechol. cis-1,2-Dihydroxy-4-methylcyclohexa-3,5-diene-1-carboxylate + NAD+ <=> 4-Methylcatechol + CO2 + NADH + H+ (R05292, EC 1.3.1.67). Catalysed by dihydroxycyclohexadiene carboxylate dehydrogenase: benD.
(5) New starting compound: o-Toluate <=> 1,2-Dihydroxy-6-methylcyclohexa-3,5-dienecarboxylate. o-Toluate + Oxygen + NADH + H+ <=> 1,2-Dihydroxy-6-methylcyclohexa-3,5-dienecarboxylate + NAD+ (R05428, EC 1.14.12.-). Catalysed by benzoate/toluate 1,2-dioxygenase subunit alpha: cbeA; benzoate/toluate 1,2-dioxygenase subunit beta: benB; benzoate/toluate 1,2-dioxygenase reductase component: cbeC.
(6) 1,2-Dihydroxy-6-methylcyclohexa-3,5-dienecarboxylate <=> 2,3-Dihydroxytoluene. 1,2-Dihydroxy-6-methylcyclohexa-3,5-dienecarboxylate + NAD+ <=> 2,3-Dihydroxytoluene + NADH + CO2 + H+ (R05314, EC 1.3.1.68). Catalysed by dihydroxycyclohexadiene carboxylate dehydrogenase: benD.
(7) New starting compound: m-Methylbenzoate <=> 1,6-Dihydroxy-5-methylcyclohexa-2,4-dienecarboxylate. m-Methylbenzoate + NADH + Oxygen + H+ <=> 1,6-Dihydroxy-5-methylcyclohexa-2,4-dienecarboxylate + NAD+ (R05665, EC 1.14.12.-). Catalysed by benzoate/toluate 1,2-dioxygenase subunit alpha: cbeA; benzoate/toluate 1,2-dioxygenase subunit beta: benB; benzoate/toluate 1,2-dioxygenase reductase component: cbeC.
(8) 1,6-Dihydroxy-5-methylcyclohexa-2,4-dienecarboxylate <=> 2,3-Dihydroxytoluene. 1,6-Dihydroxy-5-methylcyclohexa-2,4-dienecarboxylate + NAD+ <=> 2,3-Dihydroxytoluene + CO2 + NADH + H+ (R05309, EC 1.3.1.-). Catalysed by dihydroxycyclohexadiene carboxylate dehydrogenase: benD.

[Methylcitrate cycle (module M00982, complete in this genome)]
(1) Oxaloacetate + Propanoyl-CoA <=> 2-Methylcitrate. 2-Methylcitrate + CoA <=> Propanoyl-CoA + Oxaloacetate + H2O (R00931, EC 2.3.3.5). Catalysed by 2-methylcitrate synthase: prpC (NK8_30390), prpC (NK8_79460).
(2) 2-Methylcitrate <=> 2-Methyl-trans-aconitate. 2-Methylcitrate <=> 2-Methyl-trans-aconitate + H2O (R11263, EC 4.2.1.117). Catalysed by 2-methylcitrate dehydratase (2-methyl-trans-aconitate forming): acnD (NK8_79470).
(3) 2-Methyl-trans-aconitate <=> (Z)-But-2-ene-1,2,3-tricarboxylate (R11264, EC 5.3.3.-). Catalysed by 2-methylaconitate isomerase: prpF (NK8_79480).
  Alternative to steps 2-3: 2-Methylcitrate <=> (Z)-But-2-ene-1,2,3-tricarboxylate. 2-Methylcitrate <=> (Z)-But-2-ene-1,2,3-tricarboxylate + H2O (R04424, EC 4.2.1.79). Catalysed by 2-methylcitrate dehydratase: NK8_30370.
(4) (Z)-But-2-ene-1,2,3-tricarboxylate <=> (2S,3R)-3-Hydroxybutane-1,2,3-tricarboxylate. (2S,3R)-3-Hydroxybutane-1,2,3-tricarboxylate <=> (Z)-But-2-ene-1,2,3-tricarboxylate + H2O (R04425, EC 4.2.1.99). Catalysed by aconitate hydratase 2 / 2-methylisocitrate dehydratase: acnB (NK8_49160); aconitate hydratase A / 2-methylisocitrate dehydratase: acnA (NK8_30360).
(5) (2S,3R)-3-Hydroxybutane-1,2,3-tricarboxylate <=> Succinate. (2S,3R)-3-Hydroxybutane-1,2,3-tricarboxylate <=> Pyruvate + Succinate (R00409, EC 4.1.3.30). Catalysed by isocitrate/methylisocitrate lyase: aceA (NK8_11110), NK8_45720; methylisocitrate lyase: prpB (NK8_79450).
(6) Succinate <=> Fumarate. Quinone + Succinate <=> Hydroquinone + Fumarate (R02164, EC 1.3.5.1). Catalysed by succinate dehydrogenase flavoprotein subunit: NK8_30450, NK8_77380; succinate dehydrogenase iron-sulfur subunit: NK8_30460, NK8_77390; succinate dehydrogenase cytochrome b subunit: sdhC (NK8_30430), sdhC (NK8_77360); succinate dehydrogenase membrane anchor subunit: sdhD (NK8_30440), sdhD (NK8_77370); succinate dehydrogenase flavoprotein subunit: NK8_46480; succinate dehydrogenase iron-sulfur subunit: NK8_46530; succinate dehydrogenase subunit C: NK8_46520; succinate dehydrogenase subunit D: sdhC (NK8_46510).
(7) Fumarate <=> (S)-Malate. (S)-Malate <=> Fumarate + H2O (R01082, EC 4.2.1.2). Catalysed by fumarate hydratase, class I: NK8_10120; fumarate hydratase, class II: fumC (NK8_20360).
(8) (S)-Malate <=> Oxaloacetate. (S)-Malate + NAD+ <=> Oxaloacetate + NADH + H+ (R00342, EC 1.1.1.37). Catalysed by malate dehydrogenase: NK8_30410.

[Nicotinate degradation, nicotinate => fumarate (module M00622, complete in this genome)]
(1) Nicotinate <=> 6-Hydroxynicotinate. Nicotinate + H2O + 2 Ferricytochrome <=> 6-Hydroxynicotinate + 2 Ferrocytochrome + 2 H+ (R09473, EC 1.17.2.1). Catalysed by nicotinate dehydrogenase subunit A: NK8_47340; nicotinate dehydrogenase subunit B: NK8_47330, NK8_47400.
(2) 6-Hydroxynicotinate <=> 2,5-Dihydroxypyridine. 6-Hydroxynicotinate + NADH + Oxygen + H+ <=> 2,5-Dihydroxypyridine + NAD+ + CO2 + H2O (R08764, EC 1.14.13.114). Catalysed by 6-hydroxynicotinate 3-monooxygenase: NK8_47350.
(3) 2,5-Dihydroxypyridine <=> N-Formylmaleamic acid. 2,5-Dihydroxypyridine + Oxygen <=> N-Formylmaleamic acid (R09125, EC 1.13.11.9). Catalysed by 2,5-dihydroxypyridine 5,6-dioxygenase: NK8_47380, NK8_58470.
(4) N-Formylmaleamic acid <=> Maleamate. N-Formylmaleamic acid + H2O <=> Maleamate + Formate (R09126, EC 3.5.1.106). Catalysed by N-formylmaleamate deformylase: NK8_47370, NK8_58480.
(5) Maleamate <=> Maleic acid. Maleic acid + Ammonia <=> Maleamate + H2O (R03540, EC 3.5.1.107). Catalysed by maleamate amidohydrolase: NK8_47390, NK8_58460, NK8_76050.
(6) Maleic acid <=> Fumarate (R01087, EC 5.2.1.1). Catalysed by maleate isomerase: NK8_47360, NK8_57220, NK8_58490, NK8_80490.

[Entner-Doudoroff pathway, glucose-6P => glyceraldehyde-3P + pyruvate (module M00008, complete in this genome)]
(1) beta-D-Glucose 6-phosphate <=> D-Glucono-1,5-lactone 6-phosphate. Reaction R02736 (zwf, NK8_34650), as in step 1 of module M00004.
(2) D-Glucono-1,5-lactone 6-phosphate <=> 6-Phospho-D-gluconate. Reaction R02035 (pgl, NK8_08860, NK8_64040), as in step 2 of module M00004.
(3) 6-Phospho-D-gluconate <=> 2-Dehydro-3-deoxy-6-phospho-D-gluconate. 6-Phospho-D-gluconate <=> 2-Dehydro-3-deoxy-6-phospho-D-gluconate + H2O (R02036, EC 4.2.1.12). Catalysed by phosphogluconate dehydratase: NK8_23180.
(4) 2-Dehydro-3-deoxy-6-phospho-D-gluconate <=> D-Glyceraldehyde 3-phosphate + Pyruvate (R05605, EC 4.1.2.14). Catalysed by 2-dehydro-3-deoxyphosphogluconate aldolase / (4S)-4-hydroxy-2-oxoglutarate aldolase: eda (NK8_23170).

[Catechol ortho-cleavage, catechol => 3-oxoadipate (module M00568, complete in this genome)]
(1) Catechol <=> cis,cis-Muconate. Catechol + Oxygen <=> cis,cis-Muconate (R00817, EC 1.13.11.1). Catalysed by catechol 1,2-dioxygenase: catA (NK8_35960), catA (NK8_49990), catA (NK8_62370).
(2) cis,cis-Muconate <=> (S)-5-Oxo-2,5-dihydrofuran-2-acetate (R06989, EC 5.5.1.1). Catalysed by muconate cycloisomerase: NK8_35970, catB (NK8_62390).
(3) (S)-5-Oxo-2,5-dihydrofuran-2-acetate <=> 2-Oxo-2,3-dihydrofuran-5-acetate (R06990, EC 5.3.3.4). Catalysed by muconolactone D-isomerase: catC (NK8_35950), catC (NK8_62400).
(4) 2-Oxo-2,3-dihydrofuran-5-acetate <=> 3-Oxoadipate. 2-Oxo-2,3-dihydrofuran-5-acetate + H2O <=> 3-Oxoadipate (R02991, EC 3.1.1.24). Catalysed by 3-oxoadipate enol-lactonase: NK8_01460, pcaD (NK8_10990), NK8_48140.

[Ectoine degradation, ectoine => aspartate (module M00919, complete in this genome)]
(1) Ectoine <=> N(alpha)-Acetyl-L-2,4-diaminobutyrate. Ectoine + H2O <=> N(alpha)-Acetyl-L-2,4-diaminobutyrate (R09800, EC 3.5.4.44). Catalysed by ectoine hydrolase: doeA (NK8_38210).
(2) N(alpha)-Acetyl-L-2,4-diaminobutyrate <=> L-2,4-Diaminobutanoate. N(alpha)-Acetyl-L-2,4-diaminobutyrate + H2O <=> L-2,4-Diaminobutanoate + Acetate (R09801, EC 3.5.1.125). Catalysed by N2-acetyl-L-2,4-diaminobutanoate deacetylase: doeB (NK8_38200).
(3) L-2,4-Diaminobutanoate <=> L-Aspartate 4-semialdehyde. L-Glutamate + L-Aspartate 4-semialdehyde <=> 2-Oxoglutarate + L-2,4-Diaminobutanoate (R06977, EC 2.6.1.76). Catalysed by L-2,4-diaminobutyrate transaminase: NK8_38160.
(4) L-Aspartate 4-semialdehyde <=> L-Aspartate. L-Aspartate 4-semialdehyde + NAD+ + H2O <=> L-Aspartate + NADH + H+ (R09805, EC 1.2.1.-). Catalysed by aspartate-semialdehyde dehydrogenase: NK8_38170.

[Phthalate degradation, phthalate => protocatechuate (module M00623, complete in this genome)]
(1) Phthalate <=> cis-4,5-Dihydroxycyclohexa-1(6),2-diene-1,2-dicarboxylate. Phthalate + Oxygen + NADH + H+ <=> cis-4,5-Dihydroxycyclohexa-1(6),2-diene-1,2-dicarboxylate + NAD+ (R03630, EC 1.14.12.7). Catalysed by phthalate 4,5-dioxygenase: NK8_60880; phthalate 4,5-dioxygenase reductase component: NK8_60760.
(2) cis-4,5-Dihydroxycyclohexa-1(6),2-diene-1,2-dicarboxylate <=> 4,5-Dihydroxyphthalate. cis-4,5-Dihydroxycyclohexa-1(6),2-diene-1,2-dicarboxylate + NAD+ <=> 4,5-Dihydroxyphthalate + NADH + H+ (R05275, EC 1.3.1.64). Catalysed by phthalate 4,5-cis-dihydrodiol dehydrogenase: NK8_60750.
(3) 4,5-Dihydroxyphthalate <=> 3,4-Dihydroxybenzoate. 4,5-Dihydroxyphthalate <=> 3,4-Dihydroxybenzoate + CO2 (R01635, EC 4.1.1.55). Catalysed by 4,5-dihydroxyphthalate decarboxylase: NK8_60690, NK8_60780.

[Benzene degradation, benzene => catechol (module M00548, complete in this genome)]
(1) Benzene <=> Phenol. Benzene + Oxygen + NADH + H+ <=> Phenol + NAD+ + H2O (R10042, EC 1.14.13.244). Catalysed by phenol/toluene 2-monooxygenase (NADH) P3/A3: NK8_49960; phenol/toluene 2-monooxygenase (NADH) P1/A1: NK8_49940; phenol/toluene 2-monooxygenase (NADH) P2/A2: NK8_49950; phenol/toluene 2-monooxygenase (NADH) P4/A4: NK8_49970; phenol/toluene 2-monooxygenase (NADH) P5/A5: NK8_49980; phenol/toluene 2-monooxygenase (NADH) P0/A0: NK8_49930.
(2) Phenol <=> Catechol. Phenol + Oxygen + NADH + H+ <=> Catechol + NAD+ + H2O (R10043, EC 1.14.13.244). Catalysed by phenol/toluene 2-monooxygenase (NADH) P3/A3: NK8_49960; phenol/toluene 2-monooxygenase (NADH) P1/A1: NK8_49940; phenol/toluene 2-monooxygenase (NADH) P2/A2: NK8_49950; phenol/toluene 2-monooxygenase (NADH) P4/A4: NK8_49970; phenol/toluene 2-monooxygenase (NADH) P5/A5: NK8_49980; phenol/toluene 2-monooxygenase (NADH) P0/A0: NK8_49930.

[Anthranilate degradation, anthranilate => catechol (module M00637, complete in this genome)]
(1) Anthranilate <=> Catechol. Anthranilate + Oxygen + NADH + H+ <=> Catechol + Ammonia + CO2 + NAD+ (R00823, EC 1.14.12.1). Catalysed by anthranilate 1,2-dioxygenase large subunit: NK8_58550, NK8_82500; anthranilate 1,2-dioxygenase small subunit: NK8_58540, NK8_82510; anthranilate 1,2-dioxygenase ferredoxin component: NK8_82520; anthranilate 1,2-dioxygenase ferredoxin reductase component: NK8_82530. Alternatively: Anthranilate + Oxygen + NADPH + H+ <=> Catechol + Ammonia + CO2 + NADP+ (R00825, EC 1.14.12.1). Catalysed by anthranilate 1,2-dioxygenase large subunit: NK8_58550, NK8_82500; anthranilate 1,2-dioxygenase small subunit: NK8_58540, NK8_82510; anthranilate 1,2-dioxygenase ferredoxin component: NK8_82520; anthranilate 1,2-dioxygenase ferredoxin reductase component: NK8_82530.

[Phosphate acetyltransferase-acetate kinase pathway, acetyl-CoA => acetate (module M00579, complete in this genome)]
(1) Acetyl-CoA <=> Acetyl phosphate. Acetyl-CoA + Orthophosphate <=> CoA + Acetyl phosphate (R00230, EC 2.3.1.8). Catalysed by phosphate acetyltransferase: NK8_54450, NK8_71840, pta (NK8_76780).
(2) Acetyl phosphate <=> Acetate. ATP + Acetate <=> ADP + Acetyl phosphate (R00315, EC 2.7.2.1). Catalysed by acetate kinase: NK8_54460.

[Reductive citrate cycle (Arnon-Buchanan cycle) (module M00173, partly present)]
(1) Acetyl-CoA <=> Pyruvate. Reaction R01196 or R10866. No gene is listed for this step.
(2) Pyruvate <=> Phosphoenolpyruvate. ATP + Pyruvate + H2O <=> AMP + Phosphoenolpyruvate + Orthophosphate (R00199, EC 2.7.9.2). Catalysed by pyruvate, water dikinase: ppsA (NK8_11610).
(3) Phosphoenolpyruvate <=> Oxaloacetate. Orthophosphate + Oxaloacetate <=> H2O + Phosphoenolpyruvate + CO2 (R00345, EC 4.1.1.31). Catalysed by phosphoenolpyruvate carboxylase: ppc (NK8_06960).
(4) Oxaloacetate <=> (S)-Malate. Reaction R00342 (NK8_30410), as in step 8 of module M00982.
(5) (S)-Malate <=> Fumarate. Reaction R01082 (NK8_10120, fumC), as in step 7 of module M00982.
(6) Fumarate <=> Succinate. Reaction R02164 (NK8_30450, NK8_77380, NK8_30460, NK8_77390, sdhC, sdhD, NK8_46480, NK8_46530, NK8_46520), as in step 6 of module M00982.
(7) Succinate <=> Succinyl-CoA. ATP + Succinate + CoA <=> ADP + Orthophosphate + Succinyl-CoA (R00405, EC 6.2.1.5). Catalysed by succinyl-CoA synthetase alpha subunit: sucD (NK8_05180), sucD (NK8_31410); succinyl-CoA synthetase beta subunit: sucC (NK8_05170), sucC (NK8_31420).
(8) Succinyl-CoA <=> 2-Oxoglutarate. Reaction R01197. No gene is listed for this step.
(9) 2-Oxoglutarate <=> Isocitrate. Isocitrate + NADP+ <=> 2-Oxoglutarate + CO2 + NADPH + H+ (R00267, EC 1.1.1.42). Catalysed by isocitrate dehydrogenase: icd (NK8_06040), NK8_42060.
(10) Isocitrate <=> cis-Aconitate. Isocitrate <=> cis-Aconitate + H2O (R01900, EC 4.2.1.3). Catalysed by aconitate hydratase: acnA; aconitate hydratase 2 / 2-methylisocitrate dehydratase: acnB.
(11) cis-Aconitate <=> Citrate. Citrate <=> cis-Aconitate + H2O (R01325, EC 4.2.1.3). Catalysed by aconitate hydratase: acnA; aconitate hydratase 2 / 2-methylisocitrate dehydratase: acnB.
(12) Citrate <=> (3S)-Citryl-CoA. Reaction R01322. No gene is listed for this step.
(13) (3S)-Citryl-CoA <=> Oxaloacetate + Acetyl-CoA. Reaction R00354. No gene is listed for this step.

[Lysine degradation, bacteria, L-lysine => glutarate => succinate/acetyl-CoA (module M00957, partly present)]
(1) L-Lysine <=> 5-Aminopentanamide. Reaction R00449. No gene is listed for this step.
(2) 5-Aminopentanamide <=> 5-Aminopentanoate. Reaction R02273. No gene is listed for this step.
(3) 5-Aminopentanoate <=> 5-Oxopentanoate. 5-Aminopentanoate + 2-Oxoglutarate <=> 5-Oxopentanoate + L-Glutamate (R02274, EC 2.6.1.48). Catalysed by 4-aminobutyrate aminotransferase / (S)-3-amino-2-methylpropionate transaminase / 5-aminovalerate transaminase: gabT (NK8_04900).
(4) 5-Oxopentanoate <=> Glutarate. 5-Oxopentanoate + NAD+ + H2O <=> Glutarate + NADH + H+ (R02401, EC 1.2.1.20). Catalysed by succinate-semialdehyde dehydrogenase / glutarate-semialdehyde dehydrogenase: NK8_04840, NK8_30310, NK8_31900, NK8_46190, NK8_48220, NK8_51880, NK8_54640, NK8_68370, NK8_69990, NK8_78680.
(5) Glutarate + 2-Oxoglutarate <=> (S)-2-Hydroxyglutarate + Succinate. Glutarate + 2-Oxoglutarate + Oxygen <=> (S)-2-Hydroxyglutarate + Succinate + CO2 (R12216, EC 1.14.11.64). Catalysed by glutarate dioxygenase: csiD (NK8_44620).
(6) (S)-2-Hydroxyglutarate <=> 2-Oxoglutarate. (S)-2-Hydroxyglutarate + Quinone <=> 2-Oxoglutarate + Hydroquinone (R12217, EC 1.1.5.13). Catalysed by (S)-2-hydroxyglutarate dehydrogenase: lhgO (NK8_44610).
(7) From the product of step 4: Glutarate <=> Glutaryl-CoA. Glutarate + Succinyl-CoA <=> Glutaryl-CoA + Succinate (R13035, EC 2.8.3.-). Catalysed by glutaryl-CoA transferase: NK8_19070, NK8_45330.
(8) Glutaryl-CoA <=> Crotonoyl-CoA. Glutaryl-CoA + Electron-transferring flavoprotein <=> Crotonoyl-CoA + Reduced electron-transferring flavoprotein + CO2 (R02488, EC 1.3.8.6). Catalysed by glutaryl-CoA dehydrogenase: NK8_22780.
(9) Crotonoyl-CoA <=> (S)-3-Hydroxybutanoyl-CoA. (S)-3-Hydroxybutanoyl-CoA <=> Crotonoyl-CoA + H2O (R03026, EC 4.2.1.17). Catalysed by enoyl-CoA hydratase: NK8_24320, NK8_70020, NK8_73310.
(10) (S)-3-Hydroxybutanoyl-CoA <=> Acetoacetyl-CoA. (S)-3-Hydroxybutanoyl-CoA + NAD+ <=> Acetoacetyl-CoA + NADH + H+ (R01975, EC 1.1.1.35). Catalysed by 3-hydroxyacyl-CoA dehydrogenase: NK8_02980, NK8_14130, NK8_64200, NK8_78220.
(11) Acetoacetyl-CoA <=> Acetyl-CoA. 2 Acetyl-CoA <=> CoA + Acetoacetyl-CoA (R00238, EC 2.3.1.16, 2.3.1.9). Catalysed by acetyl-CoA C-acetyltransferase: NK8_00910, NK8_14150, NK8_15770, NK8_15870, NK8_16720, NK8_30000, NK8_44550, NK8_64020, NK8_65630, NK8_69010, NK8_84570; acetyl-CoA acyltransferase: NK8_14150, NK8_02990.

[Formaldehyde assimilation, serine pathway (module M00346, partly present)]
(1) Glycine <=> L-Serine. 5,10-Methylenetetrahydrofolate + Glycine + H2O <=> Tetrahydrofolate + L-Serine (R00945, EC 2.1.2.1). Catalysed by glycine hydroxymethyltransferase: NK8_22880, NK8_58910, NK8_81150.
(2) L-Serine <=> Hydroxypyruvate. L-Serine + Glyoxylate <=> Hydroxypyruvate + Glycine (R00588, EC 2.6.1.45). Catalysed by alanine-glyoxylate transaminase / serine-glyoxylate transaminase / serine-pyruvate transaminase: NK8_60350.
(3) Hydroxypyruvate <=> D-Glycerate. D-Glycerate + NAD+ <=> Hydroxypyruvate + NADH + H+ (R01388, EC 1.1.1.29, 1.1.1.81). Catalysed by glycerate dehydrogenase: NK8_43550, NK8_46630; glyoxylate/hydroxypyruvate/2-ketogluconate reductase: NK8_15360, NK8_20140; glyoxylate/hydroxypyruvate reductase: NK8_00790, NK8_78720.
(4) D-Glycerate <=> 2-Phospho-D-glycerate. D-Glycerate + ATP <=> 2-Phospho-D-glycerate + ADP (R08572, EC 2.7.1.165). Catalysed by glycerate 2-kinase: NK8_13900.
(5) 2-Phospho-D-glycerate <=> Phosphoenolpyruvate. 2-Phospho-D-glycerate <=> Phosphoenolpyruvate + H2O (R00658, EC 4.2.1.11). Catalysed by enolase 1/2/3: eno (NK8_18330), eno (NK8_53700).
(6) Phosphoenolpyruvate <=> Oxaloacetate. Reaction R00345 (ppc), as in step 3 of module M00173.
(7) Oxaloacetate <=> (S)-Malate. Reaction R00342 (NK8_30410), as in step 8 of module M00982.
(8) (S)-Malate <=> L-Malyl-CoA. Reaction R01256. No gene is listed for this step.
(9) L-Malyl-CoA <=> Glyoxylate. Reaction R00473. No gene is listed for this step.
(10) Glyoxylate <=> Glycine. Reaction R00588 (NK8_60350), as in step 2 of module M00346.

[Phenylacetate degradation, phenylaxetate => acetyl-CoA/succinyl-CoA (module M00878, partly present)]
(1) Phenylacetic acid <=> Phenylacetyl-CoA. ATP + Phenylacetic acid + CoA <=> AMP + Diphosphate + Phenylacetyl-CoA (R02539, EC 6.2.1.30). Catalysed by phenylacetate-CoA ligase: paaF (NK8_15000), paaF (NK8_24360), NK8_81210.
(2) Phenylacetyl-CoA <=> 2-(1,2-Epoxy-1,2-dihydrophenyl)acetyl-CoA. Phenylacetyl-CoA + Oxygen + NADPH + H+ <=> 2-(1,2-Epoxy-1,2-dihydrophenyl)acetyl-CoA + H2O + NADP+ (R09838, EC 1.14.13.149). Catalysed by ring-1,2-phenylacetyl-CoA epoxidase subunit PaaA: paaA (NK8_15070), paaA (NK8_26090); ring-1,2-phenylacetyl-CoA epoxidase subunit PaaB: paaB (NK8_15060), paaB (NK8_26100); ring-1,2-phenylacetyl-CoA epoxidase subunit PaaC: paaC (NK8_15050), paaC (NK8_26110); ring-1,2-phenylacetyl-CoA epoxidase subunit PaaD: paaJ (NK8_15040), paaJ (NK8_26120); ring-1,2-phenylacetyl-CoA epoxidase subunit PaaE: paaK (NK8_15030), paaK (NK8_26130).
(3) 2-(1,2-Epoxy-1,2-dihydrophenyl)acetyl-CoA <=> 2-Oxepin-2(3H)-ylideneacetyl-CoA (R09837, EC 5.3.3.18). Catalysed by 2-(1,2-epoxy-1,2-dihydrophenyl)acetyl-CoA isomerase: NK8_24340.
(4) 2-Oxepin-2(3H)-ylideneacetyl-CoA <=> 3-Oxo-5,6-dehydrosuberyl-CoA semialdehyde. Reaction R09836. No gene is listed for this step.
(5) 3-Oxo-5,6-dehydrosuberyl-CoA semialdehyde <=> 3-Oxo-5,6-dehydrosuberyl-CoA. Reaction R09820. No gene is listed for this step.
(6) 3-Oxo-5,6-dehydrosuberyl-CoA <=> 5-Carboxy-2-pentenoyl-CoA. 3-Oxo-5,6-dehydrosuberyl-CoA + CoA <=> 5-Carboxy-2-pentenoyl-CoA + Acetyl-CoA (R09839, EC 2.3.1.223). Catalysed by 2-(1,2-epoxy-1,2-dihydrophenyl)acetyl-CoA isomerase: NK8_24340.
(7) 5-Carboxy-2-pentenoyl-CoA <=> (3S)-3-Hydroxyadipyl-CoA. 5-Carboxy-2-pentenoyl-CoA + H2O <=> (3S)-3-Hydroxyadipyl-CoA (R06942, EC 4.2.1.17). Catalysed by enoyl-CoA hydratase: NK8_24320, NK8_70020, NK8_73310.
(8) (3S)-3-Hydroxyadipyl-CoA <=> 3-Oxoadipyl-CoA. (3S)-3-Hydroxyadipyl-CoA + NAD+ <=> 3-Oxoadipyl-CoA + NADH + H+ (R06941, EC 1.1.1.157). Catalysed by 3-hydroxybutyryl-CoA dehydrogenase: NK8_15010, NK8_17460, NK8_31810, NK8_69000, NK8_84550.
(9) 3-Oxoadipyl-CoA <=> Succinyl-CoA. Succinyl-CoA + Acetyl-CoA <=> CoA + 3-Oxoadipyl-CoA (R00829, EC 2.3.1.16, 2.3.1.174). Catalysed by acetyl-CoA acyltransferase: NK8_14150, NK8_02990; 3-oxoadipyl-CoA thiolase: pcaF (NK8_10970), pcaF (NK8_15020).

[Assimilatory sulfate reduction, sulfate => H2S (module M00176, partly present)]
(1) Sulfate <=> Adenylyl sulfate. ATP + Sulfate <=> Diphosphate + Adenylyl sulfate (R00529, EC 2.7.7.4). Catalysed by sulfate adenylyltransferase subunit 1: NK8_06480; sulfate adenylyltransferase subunit 2: cysD (NK8_06470).
(2) Adenylyl sulfate <=> 3'-Phosphoadenylyl sulfate. ATP + Adenylyl sulfate <=> ADP + 3'-Phosphoadenylyl sulfate (R00509, EC 2.7.1.25). Catalysed by adenylylsulfate kinase: cysC (NK8_21880).
(3) 3'-Phosphoadenylyl sulfate <=> Sulfite. Thioredoxin + 3'-Phosphoadenylyl sulfate <=> Thioredoxin disulfide + Sulfite + Adenosine 3',5'-bisphosphate (R02021, EC 1.8.4.8). Catalysed by phosphoadenosine phosphosulfate reductase: NK8_06460.
(4) Sulfite <=> Hydrogen sulfide. Hydrogen sulfide + 3 NADP+ + 3 H2O <=> Sulfite + 3 NADPH + 3 H+ (R00858, EC 1.8.1.2). Catalysed by sulfite reductase (NADPH) hemoprotein beta-component: NK8_06440, NK8_33280.

[Galacturonate degradation, bacteria, galacturonate => pyruvate + glyceraldehyde-3P (module M00631, partly present)]
(1) D-Galacturonate <=> D-Tagaturonate. Reaction R01983. No gene is listed for this step.
(2) D-Tagaturonate <=> D-Altronate. D-Altronate + NAD+ <=> D-Tagaturonate + NADH + H+ (R02555, EC 1.1.1.58). Catalysed by tagaturonate reductase: NK8_24760.
(3) D-Altronate <=> 2-Dehydro-3-deoxy-D-gluconate. D-Altronate <=> 2-Dehydro-3-deoxy-D-gluconate + H2O (R01540, EC 4.2.1.7). Catalysed by altronate dehydratase large subunit: NK8_29320.
